Dioxin degradation in an organism or community that the file does not name
Subsystem of Model Exported from COBRA Toolbox (ashi198/GSMM_internship), a genome-scale metabolic model of an organism or community that the file does not name. It holds 7 reactions and 3 genes.
The model file names no subsystems; reactions are grouped by the subsystem or pathway that their identifiers have in BiGG, VMH, KEGG or MetaCyc, so a group may be only a fragment of its pathway.

reaction | equation | compartment | EC | gene rule | PMID
R00818: salicylate,NADH:oxygen oxidoreductase (1-hydroxylating, decarboxylating) | NADH + Oxygen + H+ + Salicylate <=> H2O + NAD+ + CO2 + Catechol | unknownCompartment1 | - | COBRAProtein162 [WP_102298657.1] | -
R05261: biphenyl,NADH:oxygen oxidoreductase (2,3-hydroxylating) | NADH + Oxygen + H+ + 4-Chlorobiphenyl <=> NAD+ + cis-2,3-Dihydro-2,3-dihydroxy-4'-chlorobiphenyl | unknownCompartment1 | - | COBRAProtein150 [WP_102297380.1] | -
R05241: cis-2,3-dihydro-2,3-dihydroxy-4'-chlorobiphenyl:NAD+ oxidoreductase | NAD+ + cis-2,3-Dihydro-2,3-dihydroxy-4'-chlorobiphenyl <=> NADH + H+ + 2,3-Dihydroxy-4'-chlorobiphenyl | unknownCompartment1 | - | COBRAProtein30 [WP_017102059.1] | -
R05262: rxn03574 | NADPH + Oxygen + H+ + 4-Chlorobiphenyl <=> NADP+ + cis-2,3-Dihydro-2,3-dihydroxy-4'-chlorobiphenyl | unknownCompartment1 | - | COBRAProtein150 [WP_102297380.1] | -
R05263: biphenyl,NADH2:oxygen oxidoreductase (2,3-hydroxylating) | NADH + Oxygen + H+ + Biphenyl <=> NAD+ + cis-2,3-Dihydro-2,3-dihydroxybiphenyl | unknownCompartment1 | - | COBRAProtein150 [WP_102297380.1] | -
R05239: cis-3-phenylcyclohexa-3,5-diene-1,2-diol:NAD+ oxidoreductase | NAD+ + cis-2,3-Dihydro-2,3-dihydroxybiphenyl <=> NADH + H+ + Biphenyl-2,3-diol | unknownCompartment1 | - | COBRAProtein30 [WP_017102059.1] | -
R05264: biphenyl,NADH:oxygen oxidoreductase (2,3-hydroxylating) | NADPH + Oxygen + H+ + Biphenyl <=> NADP+ + cis-2,3-Dihydro-2,3-dihydroxybiphenyl | unknownCompartment1 | - | COBRAProtein150 [WP_102297380.1] | -

Genes: COBRAProtein162, COBRAProtein30, COBRAProtein150